Cysteine and methionine metabolism in Blattabacterium sp. (Cryptocercus punctulatus) str. Cpu
Subsystem of KBase model GCF_000236405.1, a genome-scale metabolic model of Blattabacterium sp. (Cryptocercus punctulatus) str. Cpu. It holds 5 reactions and 1 gene.
The model file names no subsystems; reactions are grouped by the subsystem or pathway that their identifiers have in BiGG, VMH, KEGG or MetaCyc, so a group may be only a fragment of its pathway.

1. Acetyl-CoA:L-homoserine O-acetyltransferase, EC 2.3.1.31
   Acetyl-CoA + L-Homoserine -> CoA + O-Acetyl-L-homoserine  (cytosol)
   KEGG R01776

2. O-acetyl-L-homoserine:hydrogen sulfide S-(3-amino-3-carboxypropyl)transferase, EC 2.5.1.49, 4.2.99.10
   H2S + O-Acetyl-L-homoserine -> Acetate + Homocysteine  (cytosol)
   KEGG R01287

3. 5-Methyltetrahydropteroyltri-L-glutamate:L-homocysteine S-methyltransferase, EC 2.1.1.14
   Homocysteine + 5-Methyltetrahydropteroyltri-L-glutamate -> L-Methionine + Tetrahydropteroyltri-L-glutamate  (cytosol)
   KEGG R04405

4. ATP:L-methionine S-adenosyltransferase, EC 2.5.1.6
   H2O + ATP + L-Methionine -> Phosphate + PPi + S-Adenosyl-L-methionine + H+  (cytosol)
   Genes: BLBCPU_RS01615
   KEGG R00177

5. O-phospho-L-serine:hydrogen-sulfide 2-amino-2-carboxyethyltransferase, EC 2.5.1.65
   H+ + H2S + phosphoserine -> Phosphate + L-Cysteine  (cytosol)
   KEGG R07274